Fluorobenzoate degradation in Neisseria meningitidis FAM18
Subsystem of 272831.7 (emmamglass/PATHGENN), a genome-scale metabolic model of Neisseria meningitidis FAM18. It holds 7 reactions and 3 genes.
The model file names no subsystems; reactions are grouped by the subsystem or pathway that their identifiers have in BiGG, VMH, KEGG or MetaCyc, so a group may be only a fragment of its pathway.
Identifiers like bcen:DM39_5093 are KEGG genes, often of other species, which seem to stand in for this genome's matching genes.

reaction | equation | compartment | EC | gene rule | PMID
rxn07898_c: 4-fluorobenzoate,NADH:oxygen oxidoreductase (1,2-hydroxylating) | 4-Fluorobenzoate + NADH + O2 + H+ ⇌ 4-Fluorocyclohexadiene-cis,cis-1,2-diol-1-carboxylate + NAD | cytosol | 1.14.12.10 | bcen:DM39_5093 | -
rxn07889_c: 2-fluorobenzoate,NADH:oxygen oxidoreductase (1,2-hydroxylating) | 2-Fluorobenzoate + NADH + O2 + H+ ⇌ 2-Fluorocyclohexadiene-cis,cis-1,2-diol-1-carboxylate + NAD | cytosol | 1.14.12.10 | bcen:DM39_5093 | -
rxn07896_c: 3-fluorobenzoate,NADH:oxygen oxidoreductase (1,2-hydroxylating) | 3-Fluorobenzoate + NADH + O2 + H+ ⇌ 3-Fluorocyclohexadiene-cis,cis-1,2-diol-1-carboxylate + NAD | cytosol | 1.14.12.10 | bcen:DM39_5093 | -
rxn07890_c: 2-fluorobenzoate,NADH:oxygen oxidoreductase (1,2-hydroxylating) | NADH + O2 + H+ + 2-Fluorobenzoate ⇌ 6-Fluorocyclohexadiene-cis,cis-1,2-diol-1-carboxylate + NAD | cytosol | 1.14.12.10 | bcen:DM39_5093 | -
rxn07897_c: 3-fluorobenzoate,NADH:oxygen oxidoreductase (1,2-hydroxylating) | NADH + O2 + H+ + 3-Fluorobenzoate ⇌ 5-Fluorocyclohexadiene-cis,cis-1,2-diol-1-carboxylate + NAD | cytosol | 1.14.12.10 | bcen:DM39_5093 | -
rxn07908_c: 5-fluoromuconolactone lactonohydrolase | 5-Fluoromuconolactone + H2O ⇌ F- + 2 H+ + Maleylacetate | cytosol | 3.1.1.45 | xba:C7S18_18470 or aua:M673_10040 | -
rxn07909_c: 4-fluoromuconolactone lactonohydrolase | 4-Fluoromuconolactone + H2O ⇌ 2 H+ + F- + Maleylacetate | cytosol | 3.1.1.45 | xba:C7S18_18470 or aua:M673_10040 | -

Genes: bcen:DM39_5093, xba:C7S18_18470, aua:M673_10040